Model Exported from COBRA Toolbox (hongzhonglu/yeast_GEM_multi_omics_analysis): Tryptophan metabolism
Organism: Saccharomyces cerevisiae S288C
13 reactions and 12 genes.

reaction | equation | compartment | EC | gene rule | PMID
r_0176: aldehyde dehydrogenase (indole-3-acetaldehyde, NAD) | H2O + indol-3-ylacetaldehyde + NAD -> 2 H+ + indole-3-acetate + NADH | cytoplasm | - | ALD4 | -
r_0178: aldehyde dehydrogenase (indole-3-acetaldehyde, NADP) | H2O + indol-3-ylacetaldehyde + NADP(+) -> 2 H+ + indole-3-acetate + NADPH | cytoplasm | - | ALD5 or ALD4 | -
r_0567: indole-3-pyruvate decarboxylase | H+ + indole-3-pyruvate -> CO2 + indol-3-ylacetaldehyde | cytoplasm | - | PDC6 or PDC1 or PDC5 | -
r_0177: aldehyde dehydrogenase (indole-3-acetaldehyde, NADP) | H2O + indol-3-ylacetaldehyde + NADP(+) -> 2 H+ + indole-3-acetate + NADPH | cytoplasm | - | ALD6 | -
r_0694: L-tryptophan:oxygen 2,3-oxidoreductase (decyclizing) | L-tryptophan + oxygen -> N-formyl-L-kynurenine | cytoplasm | - | BNA2 | -
r_0762: N-formyl-L-kynurenine amidohydrolase | H2O + N-formyl-L-kynurenine -> formate + H+ + L-kynurenine | cytoplasm | - | BNA7 | -
r_0670: kynureninase | H2O + L-kynurenine -> anthranilate + H+ + L-alanine | cytoplasm | - | BNA5 | -
r_0671: kynurenine 3-monooxygenase | H+ + L-kynurenine + NADPH + oxygen -> 3-hydroxy-L-kynurenine + H2O + NADP(+) | cytoplasm | - | BNA4 | -
r_0045: 3-hydroxy-L-kynurenine hydrolase | 3-hydroxy-L-kynurenine + H2O -> 3-hydroxyanthranilate + H+ + L-alanine | cytoplasm | - | BNA5 | -
r_0058: 3-hydroxyanthranilate 3,4-dioxygenase | 3-hydroxyanthranilate + oxygen -> 2-amino-3-carboxymuconate-6-semialdehyde | cytoplasm | - | BNA1 | -
r_2114: spontaneous 2-amino-3-carboxymuconate-6-semialdehyde to quinolinate | 2-amino-3-carboxymuconate-6-semialdehyde -> H+ + H2O + quinolinate | cytoplasm | - | - | -
r_0920: phytoceramidase | cerotic acid + phytosphingosine -> ceramide-2 (C26) + H2O | cytoplasm | - | DIT2 | -
r_2113: spontaneous kynurenic acid to quinaldic acid | 2 H+ + NADPH + kynurenic acid -> H2O + NADP(+) + quinaldic acid | cytoplasm | - | - | -